v4.1.2 (Halion1/dFBA-Y.lipo): Transport, ER membrane to vacuolar membrane
Organism: Yarrowia lipolytica
7 reactions.

- phosphatidate [endoplasmic reticulum membrane] ⇌ phosphatidate [vacuolar membrane]. phosphatidate transport, ER membrane-vacuolar membrane, no gene assigned. Collapsed lipid metabolism
- 1-phosphatidyl-1D-myo-inositol [endoplasmic reticulum membrane] ⇌ 1-phosphatidyl-1D-myo-inositol [vacuolar membrane]. 1-phosphatidyl-1D-myo-inositol transport, ER membrane-vacuolar membrane, no gene assigned. Collapsed lipid metabolism
- phosphatidyl-L-serine [endoplasmic reticulum membrane] ⇌ phosphatidyl-L-serine [vacuolar membrane]. phosphatidyl-L-serine transport, ER membrane-vacuolar membrane, no gene assigned. Collapsed lipid metabolism
- phosphatidylethanolamine [vacuolar membrane] ⇌ phosphatidylethanolamine [endoplasmic reticulum membrane]. phosphatidylethanolamine transport, vacuolar membrane-ER membrane, no gene assigned. Collapsed lipid metabolism
- 1-phosphatidyl-1D-myo-inositol 3-phosphate [vacuolar membrane] ⇌ 1-phosphatidyl-1D-myo-inositol 3-phosphate [endoplasmic reticulum membrane]. 1-phosphatidyl-1D-myo-inositol 3-phosphate transport, vacuolar membrane-ER membrane, no gene assigned. Collapsed lipid metabolism
- 1-phosphatidyl-1D-myo-inositol 3-phosphate [vacuolar membrane] ⇌ 1-phosphatidyl-1D-myo-inositol 3-phosphate [Golgi membrane]. 1-phosphatidyl-1D-myo-inositol 3-phosphate transport, vacuolar membrane-Golgi membrane, no gene assigned. Collapsed lipid metabolism
- 1-phosphatidyl-1D-myo-inositol 3,5-bisphosphate [vacuolar membrane] ⇌ 1-phosphatidyl-1D-myo-inositol 3,5-bisphosphate [cell envelope]. 1-phosphatidyl-1D-myo-inositol 3,5-bisphosphate transport, vacuolar membrane-cell envelope, no gene assigned. Collapsed lipid metabolism